C_beijerinckii_791 (DriesClose/Validation-PaRMMoSaHN): 3,6-anhydro-alpha-L-galactopyranose degradation
Organism: an organism or community that the file does not name
6 reactions and 11 genes.

reaction | equation | compartment | EC | gene rule | PMID
rxn01123_c0: ATP:2-dehydro-3-deoxy-D-gluconate 6-phosphotransferase | ATP + 2-keto-3-deoxygluconate → H+ + ADP + 2-Keto-3-deoxy-6-phosphogluconate | cytosol | 2.7.1.178, 2.7.1.45 | HFBJIN_02605 or HFBJIN_09490 or HFBJIN_23595 | -
rxn03884_c0: 2-dehydro-3-deoxy-D-gluconate-6-phosphate D-glyceraldehyde-3-phosphate-lyase | 2-Keto-3-deoxy-6-phosphogluconate ⇌ Pyruvate + Glyceraldehyde3-phosphate | cytosol | 4.1.2.55, 4.1.2.14 | HFBJIN_02610 or HFBJIN_09485 | -
rxn00783_c0: 2-dehydro-3-deoxy-D-galactonate-6-phosphate D-glyceraldehyde-3-phosphate-lyase (pyruvate-forming) | 2-Dehydro-3-deoxy-D-galactonate 6-phosphate ⇌ Pyruvate + Glyceraldehyde3-phosphate | cytosol | 4.1.2.55, 4.1.2.14 | HFBJIN_02610 or HFBJIN_09485 | -
rxn15044_c0: D-4-Hydroxy-2-oxoglutarate glyoxylate-lyase | (2R)-2-hydroxy-4-oxopentanedioate ⇌ Pyruvate + Glyoxalate | cytosol | 4.1.1.112, 4.1.1.3, 7.2.4.2 | HFBJIN_25400 or HFBJIN_02610 or HFBJIN_09485 | -
rxn01124_c0: 2-Dehydro-3-deoxy-D-gluconate:NAD+ 5-oxidoreductase | NAD + 2-keto-3-deoxygluconate ⇌ H+ + NADH + 2,5-Diketo-3-deoxy-D-gluconate | cytosol | 1.1.1.125 | HFBJIN_02600 or HFBJIN_05825 or HFBJIN_12485 or HFBJIN_17465 or HFBJIN_19930 | -
rxn15220_c0: ATP:2-dehydro-3-deoxy-D-gluconate 6-phosphotransferase | ATP + 2-keto-3-deoxygluconate → H+ + ADP + 2-Dehydro-3-deoxy-D-galactonate 6-phosphate | cytosol | 2.7.1.178, 2.7.1.45 | HFBJIN_02605 or HFBJIN_09490 or HFBJIN_23595 | -

Genes: HFBJIN_02610, HFBJIN_09485, HFBJIN_02605, HFBJIN_09490, HFBJIN_23595, HFBJIN_02600, HFBJIN_05825, HFBJIN_12485, HFBJIN_17465, HFBJIN_19930, HFBJIN_25400